A KEGG organism pathway
Organism: Stenotrophomonas sp. SBJS02 (Prokaryotes > Bacteria > other Gammaproteobacteria > Stenotrophomonas)
Projected from a reference pathway through KEGG orthologs, so not all of it need apply to this organism.

Reactions:
3-[(3aS,4S,5R,7aS)-5-Hydroxy-7a-methyl-1-oxooctahydro-1H-inden-4-yl]-3-oxopropanoyl-CoA => Acetyl-CoA + (3aS,4S,5R,7aS)-5-Hydroxy-7a-methyl-1-oxooctahydro-1H-indene-4-carboxyl-CoA. 3-[(3aS,4S,5R,7aS)-5-Hydroxy-7a-methyl-1-oxooctahydro-1H-inden-4-yl]-3-oxopropanoyl-CoA + CoA <=> (3aS,4S,5R,7aS)-5-Hydroxy-7a-methyl-1-oxooctahydro-1H-indene-4-carboxyl-CoA + Acetyl-CoA (R13479, EC 2.3.1.16). Catalysed by acetyl-CoA acyltransferase: FQS62_009350.
9-Carboxy-6-methyl-3,7-dioxononanoyl-CoA => Acetyl-CoA + 7-Carboxy-4-methyl-5-oxoheptanoyl-CoA. 9-Carboxy-6-methyl-3,7-dioxononanoyl-CoA + CoA <=> 7-Carboxy-4-methyl-5-oxoheptanoyl-CoA + Acetyl-CoA (R13483, EC 2.3.1.16). Catalysed by acetyl-CoA acyltransferase: FQS62_009350.
3,24-Dioxocholest-4-en-26-oyl-CoA => Propanoyl-CoA + 3-Oxochol-4-en-24-oyl-CoA. 3,24-Dioxocholest-4-en-26-oyl-CoA + CoA <=> 3-Oxochol-4-en-24-oyl-CoA + Propanoyl-CoA (R13467, EC 2.3.1.16). Catalysed by acetyl-CoA acyltransferase: FQS62_009350.
3,22-Dioxochol-4-en-24-oyl-CoA => Acetyl-CoA + 3-Oxopregnene-20-carboxyl-CoA. 3,22-Dioxochol-4-en-24-oyl-CoA + CoA <=> 3-Oxopregnene-20-carboxyl-CoA + Acetyl-CoA (R13471, EC 2.3.1.16). Catalysed by acetyl-CoA acyltransferase: FQS62_009350.

This pathway is Steroid degradation - Stenotrophomonas sp. SBJS02.
KEGG pathway stej00984
Class: Metabolism > Xenobiotics biodegradation and metabolism
